One subsystem of 1014.5 (emmamglass/ProbioticsAndWomensHealth), a genome-scale metabolic model of Weeksella virosa: 43 reactions and 27 genes.
The model file names no subsystems; reactions are grouped by the subsystem or pathway that their identifiers have in BiGG, VMH, KEGG or MetaCyc, so a group may be only a fragment of its pathway.
Gene identifiers with a prefix, such as wvi:Weevi_0669, appear to be sequence matches in KEGG and can belong to other species.

1. ACCOACr, EC 6.4.1.2
   Acetyl-CoA + H2CO3 + ATP → Malonyl-CoA + ADP + Phosphate + H+  (cytosol)
   Genes: wvi:Weevi_0669 or wvi:Weevi_1452 or wvi:Weevi_1939 or wvi:Weevi_1451

2. FabD, EC 2.3.1.39, 2.3.1.85, 2.3.1.86
   H+ + Malonyl-CoA + ACP ⇌ CoA + Malonyl-acyl-carrierprotein-  (cytosol)
   Genes: wvi:Weevi_1976

3. 3-oxo-hexanoyl-[acyl-carrier protein] synthase, EC 2.3.1.179, 2.3.1.180, 2.3.1.41
   Malonyl-acyl-carrierprotein- + Butyryl-ACP ⇌ 3-Oxohexanoyl-[acp] + CO2 + ACP  (cytosol)
   Genes: pje:CRM71_11840 or wvi:Weevi_1565 or wvi:Weevi_1071 or wvi:Weevi_1550 or myr:MYRA21_1167 or wvi:Weevi_1562 or aok:A3BBH6_12050

4. 3-Hydroxyhexanoyl-[Acyl-Carrier Protein] Reductase, EC 1.1.1.100, 2.3.1.85, 2.3.1.86
   NADP + D-3-Hydroxyhexanoyl-[acp] ⇌ NADPH + 3-Oxohexanoyl-[acp]  (cytosol)
   Genes: wvi:Weevi_1549 or rat:M949_0368 or wvi:Weevi_1859 or lan:Lacal_1689 or wvi:Weevi_0015

5. 3-oxoacyl-[acyl-carrier-protein] synthase, EC 2.3.1.179, 2.3.1.180, 2.3.1.41
   Myristoyl-ACP + Malonyl-acyl-carrierprotein- ⇌ 3-oxohexadecanoyl-acp + CO2 + ACP  (cytosol)
   Genes: pje:CRM71_11840 or wvi:Weevi_1565 or wvi:Weevi_1071 or wvi:Weevi_1550 or myr:MYRA21_1167 or wvi:Weevi_1562 or aok:A3BBH6_12050

6. (3R)-3-Hydroxypalmitoyl-[acyl-carrier-protein]:NADP+ oxidoreductase, EC 1.1.1.100, 2.3.1.85, 2.3.1.86
   NADP + 2 H+ + R-3-hydroxypalmitoyl-acyl-carrierprotein- ⇌ NADPH + 3-oxohexadecanoyl-acp  (cytosol)
   Genes: wvi:Weevi_1549 or rat:M949_0368 or wvi:Weevi_1859 or lan:Lacal_1689 or wvi:Weevi_0015

7. 3-oxo-decanoyl-[acyl-carrier protein] synthase, EC 2.3.1.179, 2.3.1.180, 2.3.1.41
   Octanoyl-ACP + Malonyl-acyl-carrierprotein- ⇌ 3-oxodecanoyl-acp + CO2 + ACP  (cytosol)
   Genes: pje:CRM71_11840 or wvi:Weevi_1565 or wvi:Weevi_1071 or wvi:Weevi_1550 or myr:MYRA21_1167 or wvi:Weevi_1562 or aok:A3BBH6_12050

8. (3R)-3-Hydroxydecanoyl-[acyl-carrier-protein]:NADP+ oxidoreductase, EC 1.1.1.100, 2.3.1.85, 2.3.1.86
   NADP + (R)-3-Hydroxydecanoyl-[acyl-carrier protein] ⇌ NADPH + H+ + 3-oxodecanoyl-acp  (cytosol)
   Genes: wvi:Weevi_1549 or rat:M949_0368 or wvi:Weevi_1859 or lan:Lacal_1689 or wvi:Weevi_0015

9. Beta-Ketoacyl-Acp Synthetase, EC 2.3.1.179, 2.3.1.180, 2.3.1.41
   Dodecanoyl-ACP + Malonyl-acyl-carrierprotein- ⇌ 3-oxotetradecanoyl-acp + CO2 + ACP  (cytosol)
   Genes: pje:CRM71_11840 or wvi:Weevi_1565 or wvi:Weevi_1071 or wvi:Weevi_1550 or myr:MYRA21_1167 or wvi:Weevi_1562 or aok:A3BBH6_12050

10. 3-Oxo-Meristoyl-[Acyl-Carrier Protein] Reductase, EC 1.1.1.100, 2.3.1.85, 2.3.1.86
   NADP + HMA ⇌ NADPH + 3-oxotetradecanoyl-acp  (cytosol)
   Genes: wvi:Weevi_1549 or rat:M949_0368 or wvi:Weevi_1859 or lan:Lacal_1689 or wvi:Weevi_0015

11. 3-oxo-octanoyl-[acyl-carrier protein] synthase, EC 2.3.1.179, 2.3.1.180, 2.3.1.41
   H+ + Hexanoyl-ACP + Malonyl-acyl-carrierprotein- ⇌ 3-oxooctanoyl-acp + CO2 + ACP  (cytosol)
   Genes: pje:CRM71_11840 or wvi:Weevi_1565 or wvi:Weevi_1071 or wvi:Weevi_1550 or myr:MYRA21_1167 or wvi:Weevi_1562 or aok:A3BBH6_12050

12. (3R)-3-Hydroxyoctanoyl-[acyl-carrier-protein]:NADP+ oxidoreductase, EC 1.1.1.100, 2.3.1.85, 2.3.1.86
   NADP + (R)-3-Hydroxyoctanoyl-[acyl-carrier protein] ⇌ NADPH + H+ + 3-oxooctanoyl-acp  (cytosol)
   Genes: wvi:Weevi_1549 or rat:M949_0368 or wvi:Weevi_1859 or lan:Lacal_1689 or wvi:Weevi_0015

13. Acetoacetyl-[Acyl-Carrier Protein] Synthase, EC 2.3.1.179, 2.3.1.180, 2.3.1.41
   Acetyl-ACP + Malonyl-acyl-carrierprotein- ⇌ Acetoacetyl-ACP + CO2 + ACP  (cytosol)
   Genes: pje:CRM71_11840 or wvi:Weevi_1565 or wvi:Weevi_1071 or wvi:Weevi_1550 or myr:MYRA21_1167 or wvi:Weevi_1562 or aok:A3BBH6_12050

14. (3R)-3-Hydroxybutanoyl-[acyl-carrier protein]:NADP+ oxidoreductase, EC 1.1.1.100, 2.3.1.85, 2.3.1.86
   NADP + (R)-3-Hydroxybutanoyl-[acyl-carrier protein] ⇌ NADPH + Acetoacetyl-ACP  (cytosol)
   Genes: wvi:Weevi_1549 or rat:M949_0368 or wvi:Weevi_1859 or lan:Lacal_1689 or wvi:Weevi_0015

15. 3-oxo-dodecanoyl-[acyl-carrier protein] synthase, EC 2.3.1.179, 2.3.1.180, 2.3.1.41
   Decanoyl-ACP + Malonyl-acyl-carrierprotein- ⇌ 3-oxododecanoyl-acp + CO2 + ACP  (cytosol)
   Genes: pje:CRM71_11840 or wvi:Weevi_1565 or wvi:Weevi_1071 or wvi:Weevi_1550 or myr:MYRA21_1167 or wvi:Weevi_1562 or aok:A3BBH6_12050

16. 3-Oxo-Dodecanoyl-[Acyl-Carrier Protein] Reductase, EC 1.1.1.100, 2.3.1.85, 2.3.1.86
   NADP + D-3-Hydroxydodecanoyl-[acp] ⇌ NADPH + 3-oxododecanoyl-acp  (cytosol)
   Genes: wvi:Weevi_1549 or rat:M949_0368 or wvi:Weevi_1859 or lan:Lacal_1689 or wvi:Weevi_0015

17. 3-Oxoacyl-[Acyl-Carrier-Protein] Synthase Homolog, EC 2.3.1.-, 2.3.1.179, 2.3.1.41
   H+ + hexadecanoyl-acp + Malonyl-acyl-carrierprotein- ⇌ 3-Oxostearoyl-[acp] + CO2 + ACP  (cytosol)
   Genes: pje:CRM71_11840 or wvi:Weevi_1565 or wvi:Weevi_1071 or wvi:Weevi_1550 or myr:MYRA21_1167 or wvi:Weevi_1562 or aok:A3BBH6_12050

18. Fatty-Acyl-Acp Hydrolase (N-C8:0), EC 3.1.2.-, 3.1.2.14
   H2O + Octanoyl-ACP ⇌ octanoate + H+ + ACP  (cytosol)
   Genes: cchv:BTM20_13320 or wvi:Weevi_1237

19. Fatty-Acyl-Acp Hydrolase (N-C10:0), EC 3.1.2.-, 3.1.2.14
   H2O + Decanoyl-ACP ⇌ Decanoate + H+ + ACP  (cytosol)
   Genes: cchv:BTM20_13320 or wvi:Weevi_1237

20. 3.1.2.21-RXN, EC 3.1.2.14
   H2O + Dodecanoyl-ACP ⇌ ddca + H+ + ACP  (cytosol)
   Genes: cchv:BTM20_13320 or wvi:Weevi_1237

21. acetyl-CoA:[acyl-carrier-protein] S-acetyltransferase, EC 2.3.1.179, 2.3.1.180, 2.3.1.38
   Acetyl-CoA + ACP ⇌ CoA + Acetyl-ACP  (cytosol)

22. C-acyltransferase(decarboxylating, oxoacyl- and enoyl-reducing), EC 1.3.1.9, 2.3.1.86
   Myristoyl-ACP + NAD ⇌ (2E)-Tetradecenoyl-[acp] + NADH + 2 H+  (cytosol)
   Genes: wvi:Weevi_1685 or wvi:Weevi_0442

23. Fatty-Acid Synthase, EC 2.3.1.85, 2.3.1.86, 4.2.1.59
   HMA ⇌ H2O + (2E)-Tetradecenoyl-[acp]  (cytosol)
   Genes: este:HNV03_02955 or wvi:Weevi_0500 or wvi:Weevi_1569 or asl:Aeqsu_0930

24. C-acyltransferase(decarboxylating, oxoacyl- and enoyl-reducing and, EC 1.3.1.10, 2.3.1.85
   NADP + Myristoyl-ACP ⇌ NADPH + 2 H+ + (2E)-Tetradecenoyl-[acp]  (cytosol)
   Genes: wvi:Weevi_0442

25. Fatty-Acid Synthase, EC 2.3.1.85, 2.3.1.86, 4.2.1.58
   (R)-3-Hydroxyoctanoyl-[acyl-carrier protein] ⇌ H2O + (2E)-Octenoyl-[acp]  (cytosol)
   Genes: este:HNV03_02955 or wvi:Weevi_0500 or wvi:Weevi_1569 or asl:Aeqsu_0930

26. Trans Oct-2-Enoyl-[Acp] Reductase, EC 1.3.1.9, 2.3.1.86
   Octanoyl-ACP + NAD ⇌ (2E)-Octenoyl-[acp] + NADH + H+  (cytosol)
   Genes: wvi:Weevi_1685 or wvi:Weevi_0442

27. Enoyl-[Acyl-Carrier-Protein] Reductase (Nadph) (N-C8:0), EC 1.3.1.10, 1.3.1.39, 2.3.1.85
   NADPH + H+ + (2E)-Octenoyl-[acp] ⇌ NADP + Octanoyl-ACP  (cytosol)
   Genes: wvi:Weevi_0442

28. Fatty-Acid Synthase, EC 2.3.1.85, 2.3.1.86, 4.2.1.58
   D-3-Hydroxyhexanoyl-[acp] ⇌ H2O + (2E)-Hexenoyl-[acp]  (cytosol)
   Genes: este:HNV03_02955 or wvi:Weevi_0500 or wvi:Weevi_1569 or asl:Aeqsu_0930

29. Trans Hex-2-Enoyl-[Acp]-Reductase, EC 1.3.1.9, 2.3.1.86
   Hexanoyl-ACP + NAD ⇌ (2E)-Hexenoyl-[acp] + NADH + H+  (cytosol)
   Genes: wvi:Weevi_1685 or wvi:Weevi_0442

30. Enoyl-[Acyl-Carrier-Protein] Reductase (Nadph) (N-C6:0), EC 1.3.1.10, 1.3.1.39, 2.3.1.85
   NADPH + H+ + (2E)-Hexenoyl-[acp] ⇌ NADP + Hexanoyl-ACP  (cytosol)
   Genes: wvi:Weevi_0442

31. Fatty-Acid Synthase, EC 2.3.1.85, 2.3.1.86, 4.2.1.58
   (R)-3-Hydroxydecanoyl-[acyl-carrier protein] ⇌ H2O + H+ + (2E)-Decenoyl-[acp]  (cytosol)
   Genes: este:HNV03_02955 or wvi:Weevi_0500 or wvi:Weevi_1569 or asl:Aeqsu_0930

32. 2enoyl-acp reductase (c10:0), EC 1.3.1.9, 2.3.1.86
   Decanoyl-ACP + NAD ⇌ (2E)-Decenoyl-[acp] + NADH + 2 H+  (cytosol)
   Genes: wvi:Weevi_1685 or wvi:Weevi_0442

33. Enoyl-[Acyl-Carrier-Protein] Reductase (Nadph) (N-C10:0), EC 1.3.1.10, 2.3.1.85
   NADPH + 2 H+ + (2E)-Decenoyl-[acp] ⇌ NADP + Decanoyl-ACP  (cytosol)
   Genes: wvi:Weevi_0442

34. Crotonoyl-[Acyl-Carrier-Protein] Hydratase, EC 4.2.1.58
   (R)-3-Hydroxybutanoyl-[acyl-carrier protein] ⇌ H2O + But-2-enoyl-[acyl-carrier protein]  (cytosol)
   Genes: este:HNV03_02955 or wvi:Weevi_0500 or wvi:Weevi_1569 or asl:Aeqsu_0930

35. 2enoyl-acp reductase (c4:0), EC 1.3.1.9, 2.3.1.86
   Butyryl-ACP + NAD ⇌ But-2-enoyl-[acyl-carrier protein] + NADH + 2 H+  (cytosol)
   Genes: wvi:Weevi_1685 or wvi:Weevi_0442

36. Enoyl-[Acyl-Carrier-Protein] Reductase (Nadph) (N-C4:0), EC 1.3.1.10
   NADPH + 2 H+ + But-2-enoyl-[acyl-carrier protein] ⇌ NADP + Butyryl-ACP  (cytosol)
   Genes: wvi:Weevi_0442

37. Fatty-Acid Synthase, EC 2.3.1.85, 2.3.1.86, 4.2.1.58
   D-3-Hydroxydodecanoyl-[acp] ⇌ H2O + (2E)-Dodecenoyl-[acp]  (cytosol)
   Genes: este:HNV03_02955 or wvi:Weevi_0500 or wvi:Weevi_1569 or asl:Aeqsu_0930

38. Trans Dodec-2-Enoyl-[Acp] Reductase, EC 1.3.1.9, 2.3.1.86
   Dodecanoyl-ACP + NAD ⇌ (2E)-Dodecenoyl-[acp] + NADH + 2 H+  (cytosol)
   Genes: wvi:Weevi_1685 or wvi:Weevi_0442

39. Enoyl-[Acyl-Carrier-Protein] Reductase (Nadph) (N-C12:0), EC 1.3.1.10, 1.3.1.39, 2.3.1.85
   NADPH + 2 H+ + (2E)-Dodecenoyl-[acp] ⇌ NADP + Dodecanoyl-ACP  (cytosol)
   Genes: wvi:Weevi_0442

40. Fatty-Acid Synthase, EC 2.3.1.85, 2.3.1.86, 4.2.1.61
   R-3-hydroxypalmitoyl-acyl-carrierprotein- + 2 H+ ⇌ H2O + (2E)-Hexadecenoyl-[acp]  (cytosol)
   Genes: este:HNV03_02955 or wvi:Weevi_0500 or wvi:Weevi_1569 or asl:Aeqsu_0930

41. 2enoyl-acp reductase (c16:0), EC 1.3.1.9, 2.3.1.86
   hexadecanoyl-acp + NAD ⇌ (2E)-Hexadecenoyl-[acp] + NADH + H+  (cytosol)
   Genes: wvi:Weevi_1685 or wvi:Weevi_0442

42. Hexadecanoyl-[Acyl-Carrier Protein:Malonyl-Coa, EC 1.3.1.10, 2.3.1.85
   NADPH + H+ + (2E)-Hexadecenoyl-[acp] ⇌ NADP + hexadecanoyl-acp  (cytosol)
   Genes: wvi:Weevi_0442

43. Acyl-Coenzyme A Ligase, EC 6.2.1.3
   Palmitate + ATP + CoA → Palmitoyl-CoA + PPi + AMP + H+  (cytosol)
   Genes: wvi:Weevi_1819 or bli:BL01325

Subsystem: Fatty acid biosynthesis